Cardiolipin Biosynthesis CL(i-15:0/18:2(9Z,11Z)/18:2(9Z,11Z)/i-24:0) (SMP0242370)

Organism: Homo sapiens
Category: Metabolite Pathway / Metabolic

Summary
Cardiolipin (CL) is an important component of the inner mitochondrial membrane where it constitutes about 20% of the total lipid composition. It is essential for the optimal function of numerous enzymes that are involved in mitochondrial energy metabolism (Wikipedia). Cardiolipin biosynthesis occurs mainly in the mitochondria, but there also exists an alternative synthesis route for CDP-diacylglycerol that takes place in the endoplasmic reticulum. This second route may supplement this pathway. All membrane-localized enzymes are coloured dark green in the image. First, dihydroxyacetone phosphate (or glycerone phosphate) from glycolysis is used by the cytosolic enzyme glycerol-3-phosphate dehydrogenase [NAD(+)] to synthesize sn-glycerol 3-phosphate. Second, the mitochondrial outer membrane enzyme glycerol-3-phosphate acyltransferase esterifies an acyl-group to the sn-1 position of sn-glycerol 3-phosphate to form 1-acyl-sn-glycerol 3-phosphate (lysophosphatidic acid or LPA). Third, the enzyme 1-acyl-sn-glycerol-3-phosphate acyltransferase converts LPA into phosphatidic acid (PA or 1,2-diacyl-sn-glycerol 3-phosphate) by esterifying an acyl-group to the sn-2 position of the glycerol backbone. PA is then transferred to the inner mitochondrial membrane to continue cardiolipin synthesis. Fourth, magnesium-dependent phosphatidate cytidylyltransferase catalyzes the conversion of PA into CDP-diacylglycerol. Fifth, CDP-diacylglycerol--glycerol-3-phosphate 3-phosphatidyltransferase synthesizes phosphatidylglycerophosphate (PGP). Sixth, phosphatidylglycerophosphatase and protein-tyrosine phosphatase dephosphorylates PGP to form phosphatidylglycerol (PG). Last, cardiolipin synthase catalyzes the synthesis of cardiolipin by transferring a phosphatidyl group from a second CDP-diacylglycerol to PG. It requires a divalent metal cation cofactor.

Proteins
Glycerol-3-phosphate dehydrogenase [NAD(+)], cytoplasmic (GPD1, P21695); 1-Acyl-sn-glycerol-3-phosphate acyltransferase epsilon (AGPAT5, Q9NUQ2); Phosphatidate cytidylyltransferase 2 (CDS2, O95674); CDP-diacylglycerol--glycerol-3-phosphate 3-phosphatidyltransferase, mitochondrial (PGS1, Q32NB8); Phosphatidylglycerophosphatase and protein-tyrosine phosphatase 1 (PTPMT1, Q8WUK0); Cardiolipin synthase (CRLS1, Q9UJA2); Glycerol-3-phosphate acyltransferase

Genes in the diagram
GPAM

Metabolites
(9Z,11Z)-Octadecadienoyl-CoA; CDP-DG(18:2(9Z,11Z)/i-24:0); CDP-DG(i-15:0/18:2(9Z,11Z)); Coenzyme A; Cytidine monophosphate; Cytidine triphosphate; Dihydroxyacetone phosphate; Glycerol 3-phosphate; Hydrogen Ion; Isopentadecanoyl-CoA; LysoPA(i-15:0/0:0); NAD; NADH; PG(16:0/16:0); Phosphate; Pyrophosphate; Water

Reactions among these elements
1. Dihydroxyacetone phosphate + NADH => Glycerol 3-phosphate + NAD; catalyst: Glycerol-3-phosphate dehydrogenase [NAD(+)], cytoplasmic (GPD1)
2. Isopentadecanoyl-CoA + Glycerol 3-phosphate => Coenzyme A + LysoPA(i-15:0/0:0); catalyst: Glycerol-3-phosphate acyltransferase

References
PMID 16678169, PMID 21173190, PMID 22409430, PMID 18238778, PMID 16460752, PMID 24549054, PMID 7772607, PMID 14702039, PMID 17974005